Glycolysis / Gluconeogenesis in Latilactobacillus sakei
Subsystem of Lactobacillus sakei strain RI-499 (Tjmoutinho/Lactobacillus), a genome-scale metabolic model of Latilactobacillus sakei. It holds 21 reactions and 26 genes.
The model file names no subsystems; reactions are grouped by the subsystem or pathway that their identifiers have in BiGG, VMH, KEGG or MetaCyc, so a group may be only a fragment of its pathway.

1. ITP:oxaloacetate carboxy-lyase (adding ITP; phosphoenolpyruvate-forming), EC 4.1.1.32
   Oxaloacetate + ITP <-> CO2 + Phosphoenolpyruvate + IDP  (cytosol)
   Genes: 1599__SBML_DOT@SBML_DOT__peg_._1800

2. ATP:pyruvate 2-O-phosphotransferase, EC 2.7.1.40
   ATP + Pyruvate <-> ADP + Phosphoenolpyruvate + H+  (cytosol)
   Genes: 1599__SBML_DOT@SBML_DOT__peg_._1087

3. 2-phospho-D-glycerate hydro-lyase (phosphoenolpyruvate-forming), EC 4.2.1.11
   2-Phospho-D-glycerate <-> H2O + Phosphoenolpyruvate  (cytosol)
   Genes: 1599__SBML_DOT@SBML_DOT__peg_._1007

4. Salicin 6-phosphate glucohydrolase, EC 3.2.1.86
   H2O + Salicin-6P -> beta-D-Glucose 6-phosphate + Saligenin  (cytosol)
   Genes: (1599__SBML_DOT@SBML_DOT__peg_._1500 or 1599__SBML_DOT@SBML_DOT__peg_._1501 or 1599__SBML_DOT@SBML_DOT__peg_._451) or (1599__SBML_DOT@SBML_DOT__peg_._1500 or 1599__SBML_DOT@SBML_DOT__peg_._1501 or 1599__SBML_DOT@SBML_DOT__peg_._451)

5. beta-D-Glucose 6-phosphate ketol-isomerase, EC 5.3.1.9
   beta-D-Glucose 6-phosphate <-> D-fructose-6-phosphate  (cytosol)
   Genes: 1599__SBML_DOT@SBML_DOT__peg_._1511

6. ATP:beta-D-glucose 6-phosphotransferase, EC 2.7.1.1, 2.7.1.2
   ATP + beta-D-Glucose <-> ADP + H+ + beta-D-Glucose 6-phosphate  (cytosol)
   Genes: 1599__SBML_DOT@SBML_DOT__peg_._1178

7. alpha-D-Glucose 6-phosphate ketol-isomerase, EC 5.1.3.15, 5.3.1.9
   D-glucose-6-phosphate <-> beta-D-Glucose 6-phosphate  (cytosol)
   Genes: 1599__SBML_DOT@SBML_DOT__peg_._1511

8. D-Glyceraldehyde-3-phosphate:NAD+ oxidoreductase(phosphorylating), EC 1.2.1.12, 1.2.1.59
   NAD + Phosphate + Glyceraldehyde3-phosphate <-> NADH + H+ + 1,3-Bisphospho-D-glycerate  (cytosol)
   Genes: 1599__SBML_DOT@SBML_DOT__peg_._1010

9. ATP:3-phospho-D-glycerate 1-phosphotransferase, EC 2.7.2.3
   ATP + 3-Phosphoglycerate <-> ADP + 1,3-Bisphospho-D-glycerate  (cytosol)
   Genes: 1599__SBML_DOT@SBML_DOT__peg_._1009

10. 3-phospho-D-glycerate 1,2-phosphomutase, EC 5.4.2.1, 5.4.2.4
   H+ + 1,3-Bisphospho-D-glycerate <-> DPG  (cytosol)
   Genes: 1599__SBML_DOT@SBML_DOT__peg_._1592

11. GTP:oxaloacetate carboxy-lyase (adding GTP;phosphoenolpyruvate-forming), EC 4.1.1.32
   Oxaloacetate + GTP -> CO2 + GDP + Phosphoenolpyruvate  (cytosol)
   Genes: 1599__SBML_DOT@SBML_DOT__peg_._1800

12. (S)-Lactate:NAD+ oxidoreductase, EC 1.1.1.27
   NAD + L-Lactate <-> NADH + Pyruvate + H+  (cytosol)
   Genes: (1599__SBML_DOT@SBML_DOT__peg_._1238 or 1599__SBML_DOT@SBML_DOT__peg_._14) or (1599__SBML_DOT@SBML_DOT__peg_._1238 or 1599__SBML_DOT@SBML_DOT__peg_._14)

13. pyruvate:thiamin diphosphate acetaldehydetransferase (decarboxylating), EC 1.2.4.1, 2.2.1.6, 4.1.1.1
   Pyruvate + TPP + H+ -> CO2 + 2-Hydroxyethyl-ThPP  (cytosol)
   Genes: 1599__SBML_DOT@SBML_DOT__peg_._1136 or (1599__SBML_DOT@SBML_DOT__peg_._1033 and 1599__SBML_DOT@SBML_DOT__peg_._1034)

14. 2-(alpha-Hydroxyethyl)thiamine diphosphate:lipoamide, EC 1.2.4.1
   Lipoamide + 2-Hydroxyethyl-ThPP <-> TPP + S-Acetyldihydrolipoamide  (cytosol)
   Genes: 1599__SBML_DOT@SBML_DOT__peg_._1033 and 1599__SBML_DOT@SBML_DOT__peg_._1034

15. acetyl-CoA:enzyme N6-(dihydrolipoyl)lysine S-acetyltransferase, EC 2.3.1.12
   Acetyl-CoA + Dihydrolipoamide <-> CoA + S-Acetyldihydrolipoamide  (cytosol)
   Genes: 1599__SBML_DOT@SBML_DOT__peg_._1035

16. D-glyceraldehyde-3-phosphate aldose-ketose-isomerase, EC 5.3.1.1
   Glyceraldehyde3-phosphate <-> Glycerone-phosphate  (cytosol)
   Genes: 1599__SBML_DOT@SBML_DOT__peg_._1008

17. D-Glucose-1-phosphate:D-glucose-1-phosphate 6-phosphotransferase, EC 2.7.1.41
   2 H+ + 2 Glucose-1-phosphate <-> D-Glucose + alpha-D-glucose-1,6-biphosphate  (cytosol)
   Genes: 1599__SBML_DOT@SBML_DOT__peg_._564

18. D-glucose 1-epimerase, EC 5.1.3.3
   D-Glucose <-> beta-D-Glucose  (cytosol)
   Genes: 1599__SBML_DOT@SBML_DOT__peg_._1719

19. Arbutin 6-phosphate glucohydrolase, EC 3.2.1.86
   H2O + Arbutin-6P -> Quinol + beta-D-Glucose 6-phosphate  (cytosol)
   Genes: (1599__SBML_DOT@SBML_DOT__peg_._1500 or 1599__SBML_DOT@SBML_DOT__peg_._1501 or 1599__SBML_DOT@SBML_DOT__peg_._451) or (1599__SBML_DOT@SBML_DOT__peg_._1500 or 1599__SBML_DOT@SBML_DOT__peg_._1501 or 1599__SBML_DOT@SBML_DOT__peg_._451)

20. 2-Phospho-D-glycerate 2,3-phosphomutase, EC 5.4.2.1, 5.4.2.11, 5.4.2.12
   2-Phospho-D-glycerate <-> 3-Phosphoglycerate  (cytosol)
   Genes: 1599__SBML_DOT@SBML_DOT__peg_._1686 or 1599__SBML_DOT@SBML_DOT__peg_._1898

21. Ethanol:NAD+ oxidoreductase, EC 1.1.1.1, 1.1.1.71
   NAD + Ethanol <-> NADH + H+ + Acetaldehyde  (cytosol)
   Genes: (1599__SBML_DOT@SBML_DOT__peg_._113 or 1599__SBML_DOT@SBML_DOT__peg_._1616 or 1599__SBML_DOT@SBML_DOT__peg_._228 or 1599__SBML_DOT@SBML_DOT__peg_._854) or (1599__SBML_DOT@SBML_DOT__peg_._113 or 1599__SBML_DOT@SBML_DOT__peg_._1616 or 1599__SBML_DOT@SBML_DOT__peg_._228 or 1599__SBML_DOT@SBML_DOT__peg_._854)